Arginine and proline metabolism in Streptomyces coelicolor A3(2)
Subsystem of No description (dengxiao01/model_contorl), a genome-scale metabolic model of Streptomyces coelicolor A3(2). It holds 11 reactions and 12 genes.
The model file names no subsystems; reactions are grouped by the subsystem or pathway that their identifiers have in BiGG, VMH, KEGG or MetaCyc, so a group may be only a fragment of its pathway.

1. mnxr102137, EC 2.1.3.3, 2.1.3.6
   carbamoyl phosphate + L-ornithine ⇌ H(+) + L-citrulline + phosphate  (generic compartment 1)
   Genes: argF;arcB;SCO5976;SCBAC16H6.11;STBAC16H6.11
   Rhea 19513, 19514; KEGG R01398; MetaNetX MNXR102137

2. mnxr138060, EC 6.3.4.5
   L-aspartate + ATP + L-citrulline ⇌ diphosphate + N-(L-Arginino)succinate + AMP  (generic compartment 1)
   Genes: argG;SCO7036;SC4G1.02
   Rhea 10932, 10933; KEGG R01954; MetaNetX MNXR138060

3. mnxr138059, EC 4.3.2.1
   H(+) + fumarate + L-arginine ⇌ N-(L-Arginino)succinate  (generic compartment 1)
   Genes: argH;SCO1570;SCL24.06c
   Rhea 24020, 24021; KEGG R01086; MetaNetX MNXR138059

4. mnxr154721, EC 3.5.3.15, 3.5.3.6
   NH4(+) + L-citrulline ⇌ L-arginine + H2O  (generic compartment 1)
   Genes: arcA;SCO0613;SCF55.37
   Rhea 19597, 19598; KEGG R00552; MetaNetX MNXR154721

5. mnxr188451, EC 2.4.2.28
   S-methyl-5'-thioadenosine + phosphate ⇌ S-methyl-5-thio-alpha-D-ribose 1-phosphate + adenine  (generic compartment 1)
   Genes: SCO2081;SC4A10.14c
   Rhea 11852, 11853; KEGG R01402; MetaNetX MNXR188451

6. mnxr95530, EC 1.2.1.38
   N-acetyl-L-glutamate 5-semialdehyde + NADP(+) + phosphate ⇌ N-acetyl-L-glutamyl 5-phosphate + H(+) + NADPH  (generic compartment 1)
   Genes: argC;SCO1580;SCI35.02c
   Rhea 21588, 21589; KEGG R03443; MetaNetX MNXR95530

7. mnxr95256, EC 2.7.2.8
   N-acetyl-L-glutamyl 5-phosphate + ADP ⇌ ATP + N-acetyl-L-glutamate  (generic compartment 1)
   Genes: argB;SCO1578;SCL24.14c
   Rhea 14629, 14630; KEGG R02649; MetaNetX MNXR95256

8. mnxr190531, EC 2.3.1.1, 2.3.1.183, 6.3.4.16
   acetyl-CoA + L-glutamate ⇌ H(+) + CoA + N-acetyl-L-glutamate  (generic compartment 1)
   Genes: argJ;SCO1579;SCI35.01c;SCL24.15c
   Rhea 24292, 24293; KEGG R00259; MetaNetX MNXR190531

9. mnxr99896, EC 1.2.1.41
   L-glutamate 5-semialdehyde + NADP(+) + phosphate ⇌ L-glutamyl 5-phosphate + H(+) + NADPH  (generic compartment 1)
   Genes: proA;SCO2585;SCC123.23c
   Rhea 19541, 19542; KEGG R03313; MetaNetX MNXR99896

10. mnxr100277, EC 2.7.2.11
   L-glutamyl 5-phosphate + ADP ⇌ ATP + L-glutamate  (generic compartment 1)
   Genes: proB;SCO2587;SCC123.25c
   Rhea 14877, 14878; KEGG R00239; MetaNetX MNXR100277

11. mnxr96485, EC 6.3.4.16, 6.3.5.5
   carbamoyl phosphate + 2 H(+) + 2 ADP + L-glutamate + phosphate ⇌ L-glutamine + 2 ATP + hydrogencarbonate + H2O  (generic compartment 1)
   Genes: carA;pyrAA;SCO1484;SC9C5.08c or carB;pyrA;SCO1483;SC9C5.07c
   Rhea 18633, 18634; KEGG R00575; MetaNetX MNXR96485